Pathway: Homologous recombination - Anabaena sp. 90
KEGG pathway anb03440
Organism: Anabaena sp. 90 (Prokaryotes > Bacteria > Cyanobacteriota > Anabaena)
Projected from a reference pathway through KEGG orthologs, so not all of it need apply to this organism.
Only part of this genome's gene assignments is listed here.
Class: Genetic Information Processing > Replication and repair

Homologous recombination (HR) is essential for the accurate repair of DNA double-strand breaks (DSBs), potentially lethal lesions. HR takes place in the late S-G2 phase of the cell cycle and involves the generation of a single-stranded region of DNA, followed by strand invasion, formation of a Holliday junction, DNA synthesis using the intact strand as a template, branch migration and resolution. It is investigated that RecA/Rad51 family proteins play a central role. The breast cancer susceptibility protein Brca2 and the RecQ helicase BLM (Bloom syndrome mutated) are tumor suppressors that maintain genome integrity, at least in part, through HR.

Genes:
- ANA_C11916: polyribonucleotide nucleotidyltransferase [K00962; EC 2.7.7.8]
- ruvC (ANA_C10107): crossover junction endodeoxyribonuclease [K01159; EC 3.1.21.10]
- dnaB (ANA_C11180): replicative DNA helicase [K02314; EC 5.6.2.3]
- dnaG (ANA_C20277): DNA primase [K02316; EC 2.7.7.101]
- dnaE (ANA_C10508): DNA polymerase III subunit alpha [K02337; EC 2.7.7.7]
- polC (ANA_C20704): DNA polymerase III subunit alpha [K02337; EC 2.7.7.7]
- dnaN (ANA_C11625): DNA polymerase III subunit beta [K02338; EC 2.7.7.7]
- holA (ANA_C11168): DNA polymerase III delta subunit [K02340; EC 2.7.7.7]
- holB (ANA_C11637): DNA polymerase III delta subunit [K02341; EC 2.7.7.7]
- ANA_P10032: exonuclease [K02342; EC 2.7.7.7]
- dnaX (ANA_C10957): DNA polymerase III subunits gamma and tau [K02343; EC 2.7.7.7]
- ANA_C10521: hypothetical protein [K03111]
- ANA_C11769: single-strand DNA-binding protein [K03111]
- sbcC (ANA_C12236): exonuclease SbcC [K03546]
- ANA_C20124: nuclease SbcCD subunit D [K03547]
- ruvA (ANA_C12944): Holliday junction DNA helicase RuvA [K03550]
- ruvB (ANA_C11530): holliday junction ATP-dependent DNA helicase RuvB [K03551; EC 5.6.2.4]
- recA (ANA_C12885): RecA protein [K03553]
- recO (ANA_C11295): DNA repair protein RecO [K03584]
- ANA_C20139: DNA replication and repair protein RecF [K03629]
- recN (ANA_C10660): DNA repair protein RecN [K03631]
- recQ (ANA_C12715): ATP-dependent DNA helicase RecQ [K03654; EC 5.6.2.4]
- recQ (ANA_C20356): ATP-dependent DNA helicase RecQ [K03654; EC 5.6.2.4]
- recG (ANA_C20032): ATP-dependent DNA helicase RecG [K03655; EC 5.6.2.4]
- ANA_C12293: UvrD/REP helicase [K03657; EC 5.6.2.4]
- pcrA (ANA_C12309): ATP-dependent DNA helicase PcrA [K03657; EC 5.6.2.4]
- priA (ANA_C20410): primosomal protein N' [K04066; EC 5.6.2.4]
- recR (ANA_C10948): recombination protein RecR [K06187]
- recJ (ANA_C12514): single-stranded-DNA-specific exonuclease RecJ [K07462; EC 3.1.-.-]
- recJ (ANA_C20436): single-stranded-DNA-specific exonuclease RecJ [K07462; EC 3.1.-.-]
